glycolysis I (from glucose 6-phosphate) in an organism or community that the file does not name
Subsystem of SRR22360832_bin.28 (ParkinsonLab/Chicken_microbiome), a genome-scale metabolic model of an organism or community that the file does not name. It holds 23 reactions and 5 genes.

- D-glucose-6-phosphate ⇌ D-fructose-6-phosphate in the cytosol. D-glucose-6-phosphate aldose-ketose-isomerase (EC 5.3.1.9), encoded by k141_104357_9557_10918.
- ATP + D-fructose-6-phosphate → H+ + ADP + D-fructose-1,6-bisphosphate in the cytosol. ATP:D-fructose-6-phosphate 1-phosphotransferase (EC 2.7.1.11), encoded by k141_69653_7018_6056.
- CTP + D-fructose-6-phosphate → H+ + CDP + D-fructose-1,6-bisphosphate in the cytosol. CTP:D-fructose-6-phosphate 1-phosphotransferase (EC 2.7.1.11), encoded by k141_69653_7018_6056.
- UTP + D-fructose-6-phosphate → H+ + UDP + D-fructose-1,6-bisphosphate in the cytosol. UTP:D-fructose-6-phosphate 1-phosphotransferase (EC 2.7.1.11), encoded by k141_69653_7018_6056.
- D-fructose-6-phosphate + ITP → H+ + D-fructose-1,6-bisphosphate + IDP in the cytosol. ITP:D-fructose-6-phosphate 1-phosphotransferase (EC 2.7.1.11), encoded by k141_69653_7018_6056.
- beta-D-Glucose 6-phosphate ⇌ D-fructose-6-phosphate in the cytosol. beta-D-Glucose 6-phosphate ketol-isomerase (EC 5.3.1.9), encoded by k141_104357_9557_10918.
- Glyceraldehyde3-phosphate ⇌ Glycerone-phosphate in the cytosol. D-glyceraldehyde-3-phosphate aldose-ketose-isomerase (EC 5.3.1.1), encoded by k141_36043_1007_264.
- 2-Phospho-D-glycerate ⇌ 3-Phosphoglycerate in the cytosol. 2-Phospho-D-glycerate 2,3-phosphomutase (EC 5.4.2.12), encoded by k141_42635_27886_26372.
- ATP + 3-Phosphoglycerate ⇌ ADP + 1,3-Bisphospho-D-glycerate in the cytosol. ATP:3-phospho-D-glycerate 1-phosphotransferase (EC 2.7.2.3), encoded by k141_36043_2351_1032.
- ATP + Sedoheptulose7-phosphate → H+ + ADP + Sedoheptulose 1,7-bisphosphate in the cytosol. ATP:Sedoheptulose 7-phosphate 1-phosphotransferase (EC 2.7.1.11), encoded by k141_69653_7018_6056.
- CTP + Sedoheptulose7-phosphate → H+ + CDP + Sedoheptulose 1,7-bisphosphate in the cytosol. CTP:Sedoheptulose 7-phosphate 1-phosphotransferase (EC 2.7.1.11), encoded by k141_69653_7018_6056.
- UTP + Sedoheptulose7-phosphate → H+ + UDP + Sedoheptulose 1,7-bisphosphate in the cytosol. UTP:Sedoheptulose 7-phosphate 1-phosphotransferase (EC 2.7.1.11), encoded by k141_69653_7018_6056.
- ITP + Sedoheptulose7-phosphate → H+ + IDP + Sedoheptulose 1,7-bisphosphate in the cytosol. ITP:Sedoheptulose 7-phosphate 1-phosphotransferase (EC 2.7.1.11), encoded by k141_69653_7018_6056.
- D-glucose-6-phosphate ⇌ beta-D-Glucose 6-phosphate in the cytosol. alpha-D-Glucose 6-phosphate ketol-isomerase (EC 5.3.1.9), encoded by k141_104357_9557_10918.
- ATP + D-Tagatose 6-phosphate → H+ + ADP + D-Tagatose 1,6-biphosphate in the cytosol. ATP:D-tagatose-6-phosphate 1-phosphotransferase (EC 2.7.1.11), encoded by k141_69653_7018_6056.
- CTP + D-Tagatose 6-phosphate → H+ + CDP + D-Tagatose 1,6-biphosphate in the cytosol. CTP:D-Tagatose 6-phosphate 1-phosphotransferase (EC 2.7.1.11), encoded by k141_69653_7018_6056.
- UTP + D-Tagatose 6-phosphate → H+ + UDP + D-Tagatose 1,6-biphosphate in the cytosol. UTP:D-Tagatose 6-phosphate 1-phosphotransferase (EC 2.7.1.11), encoded by k141_69653_7018_6056.
- ITP + D-Tagatose 6-phosphate → H+ + IDP + D-Tagatose 1,6-biphosphate in the cytosol. ITP:D-Tagatose 6-phosphate 1-phosphotransferase (EC 2.7.1.11), encoded by k141_69653_7018_6056.
- 6-O-phosphonato-alpha-D-glucopyranose ⇌ 6-O-phosphonato-beta-D-fructofuranose in the cytosol. alpha-D-Glucose 6-phosphate ketol-isomerase (EC 5.3.1.9), encoded by k141_104357_9557_10918.
- CTP + 6-O-phosphonato-beta-D-fructofuranose → H+ + CDP + 1,6-di-O-phosphonato-beta-D-fructofuranose in the cytosol. CTP:D-fructose-6-phosphate 1-phosphotransferase (EC 2.7.1.11), encoded by k141_69653_7018_6056.
- UTP + 6-O-phosphonato-beta-D-fructofuranose → H+ + UDP + 1,6-di-O-phosphonato-beta-D-fructofuranose in the cytosol. UTP:D-fructose-6-phosphate 1-phosphotransferase (EC 2.7.1.11), encoded by k141_69653_7018_6056.
- ITP + 6-O-phosphonato-beta-D-fructofuranose → H+ + IDP + 1,6-di-O-phosphonato-beta-D-fructofuranose in the cytosol. ITP:D-fructose-6-phosphate 1-phosphotransferase (EC 2.7.1.11), encoded by k141_69653_7018_6056.
- ATP + 6-O-phosphonato-beta-D-fructofuranose → H+ + ADP + 1,6-di-O-phosphonato-beta-D-fructofuranose in the cytosol. ATP:D-fructose-6-phosphate 1-phosphotransferase (EC 2.7.1.11), encoded by k141_69653_7018_6056.

Genes: k141_69653_7018_6056, k141_104357_9557_10918, k141_36043_1007_264, k141_36043_2351_1032, k141_42635_27886_26372